One subsystem of Lactobacillus plantarum 2165 (Tjmoutinho/Lactobacillus), a genome-scale metabolic model of Lactiplantibacillus plantarum 2165: 8 reactions and 7 genes.
The model file names no subsystems; reactions are grouped by the subsystem or pathway that their identifiers have in BiGG, VMH, KEGG or MetaCyc, so a group may be only a fragment of its pathway.

1. D-ribulose 5-phosphate formate-lyase (L-3,4-dihydroxybutan-2-one 4-phosphate-forming), EC 4.1.99.12
   D-Ribulose5-phosphate → Formate + H+ + 3-4-dihydroxy-2-butanone4-phosphate  (cytosol)
   Genes: 1385855_._3_._peg_._2984 and 1385855_._3_._peg_._2984

2. 5-amino-6-(D-ribitylamino)uracil butanedionetransferase, EC 2.5.1.78
   4--1-D-Ribitylamino-5-aminouracil + 3-4-dihydroxy-2-butanone4-phosphate ⇌ 2 H2O + Phosphate + H+ + 6-7-Dimethyl-8--1-D-ribityllumazine  (cytosol)
   Genes: 1385855_._3_._peg_._2985

3. 6,7-Dimethyl-8-(1-D-ribityl)lumazine:6,7-dimethyl-8-(1-D-ribityl)lumazine 2,3-butanediyltransferase, EC 2.5.1.9
   H+ + 2 6-7-Dimethyl-8--1-D-ribityllumazine → Riboflavin + 4--1-D-Ribitylamino-5-aminouracil  (cytosol)
   Genes: 1385855_._3_._peg_._2983

4. ATP:riboflavin 5'-phosphotransferase, EC 2.7.1.26
   ATP + Riboflavin ⇌ ADP + FMN + H+  (cytosol)
   Genes: (1385855_._3_._peg_._17 or 1385855_._3_._peg_._18 or 1385855_._3_._peg_._990) and (1385855_._3_._peg_._17 or 1385855_._3_._peg_._18 or 1385855_._3_._peg_._990)

5. ATP:FMN adenylyltransferase, EC 2.7.7.2
   ATP + FMN → PPi + FAD  (cytosol)
   Genes: (1385855_._3_._peg_._17 or 1385855_._3_._peg_._18 or 1385855_._3_._peg_._990) and (1385855_._3_._peg_._17 or 1385855_._3_._peg_._18 or 1385855_._3_._peg_._990)

6. GTP 7,8-8,9-dihydrolase (diphosphate-forming), EC 3.5.4.25
   3 H2O + GTP → PPi + Formate + 3 H+ + 2,5-Diamino-6-(5'-phosphoribosylamino)-4-pyrimidineone  (cytosol)
   Genes: 1385855_._3_._peg_._2984

7. 2,5-Diamino-6-hydroxy-4-(5-phosphoribosylamino)-pyrimidine 2-aminohydrolase, EC 3.5.4.26
   H2O + H+ + 2,5-Diamino-6-(5'-phosphoribosylamino)-4-pyrimidineone → NH3 + 5-Amino-6--5-phosphoribosylaminouracil  (cytosol)
   Genes: 1385855_._3_._peg_._2982 and 1385855_._3_._peg_._2982

8. 5-amino-6-(5-phosphoribitylamino)uracil:NADP+ 1'-oxidoreductase, EC 1.1.1.193
   NADP + 5-Amino-6--5-phosphoribitylaminouracil ⇌ NADPH + H+ + 5-Amino-6--5-phosphoribosylaminouracil  (cytosol)
   Genes: 1385855_._3_._peg_._2982 or 1385855_._3_._peg_._2982

Genes: 1385855_._3_._peg_._2984, 1385855_._3_._peg_._17, 1385855_._3_._peg_._18, 1385855_._3_._peg_._990, 1385855_._3_._peg_._2985, 1385855_._3_._peg_._2983, 1385855_._3_._peg_._2982

Subsystem: Riboflavin metabolism